Pathway: Aminoacyl-tRNA biosynthesis - Bacillus velezensis UCMB5033
KEGG pathway bama00970
Organism: Bacillus velezensis UCMB5033 (Prokaryotes > Bacteria > Bacilli > Bacillus)
The steps and any description are KEGG's general ones. This genome's genes are matched to them by orthology.
Class: Genetic Information Processing > Translation

Reactions:
- L-Tyrosine => L-Tyrosyl-tRNA(Tyr). ATP + L-Tyrosine + tRNA(Tyr) <=> AMP + Diphosphate + L-Tyrosyl-tRNA(Tyr) (R02918, EC 6.1.1.1). Catalysed by tyrosyl-tRNA synthetase: tyrS (RBAU_2816).
- L-Alanine => L-Alanyl-tRNA. ATP + L-Alanine + tRNA(Ala) <=> AMP + Diphosphate + L-Alanyl-tRNA (R03038, EC 6.1.1.7). Catalysed by alanyl-tRNA synthetase: alaS (RBAU_2589).
- L-Arginine => L-Arginyl-tRNA(Arg). ATP + L-Arginine + tRNA(Arg) <=> AMP + Diphosphate + L-Arginyl-tRNA(Arg) (R03646, EC 6.1.1.19). Catalysed by arginyl-tRNA synthetase: argS (RBAU_3584).
- L-Asparagine => L-Asparaginyl-tRNA(Asn). ATP + L-Asparagine + tRNA(Asn) <=> AMP + Diphosphate + L-Asparaginyl-tRNA(Asn) (R03648, EC 6.1.1.22). Catalysed by asparaginyl-tRNA synthetase: asnS (RBAU_2190).
- L-Asparaginyl-tRNA(Asn) => L-Aspartyl-tRNA(Asn). L-Asparaginyl-tRNA(Asn) + L-Glutamate + Orthophosphate + ADP <=> L-Aspartyl-tRNA(Asn) + L-Glutamine + ATP + H2O (R04212, EC 6.3.5.6). Catalysed by aspartyl-tRNA(Asn)/glutamyl-tRNA(Gln) amidotransferase subunit A: gatA (RBAU_0688); aspartyl-tRNA(Asn)/glutamyl-tRNA(Gln) amidotransferase subunit B: gatB (RBAU_0689); aspartyl-tRNA(Asn)/glutamyl-tRNA(Gln) amidotransferase subunit C: gatC (RBAU_0687).
- L-Cysteine => L-Cysteinyl-tRNA(Cys). ATP + L-Cysteine + tRNA(Cys) <=> AMP + Diphosphate + L-Cysteinyl-tRNA(Cys) (R03650, EC 6.1.1.16). Catalysed by cysteinyl-tRNA synthetase: cysS (RBAU_0102).
- L-Glutamate => L-Glutamyl-tRNA(Gln). ATP + L-Glutamate + tRNA(Gln) <=> AMP + Diphosphate + L-Glutamyl-tRNA(Gln) (R03651, EC 6.1.1.24). Catalysed by nondiscriminating glutamyl-tRNA synthetase: gltX (RBAU_0100).
- Glutaminyl-tRNA => L-Glutamyl-tRNA(Gln). Glutaminyl-tRNA + L-Glutamate + Orthophosphate + ADP <=> L-Glutamyl-tRNA(Gln) + L-Glutamine + ATP + H2O (R03905, EC 6.3.5.7). Catalysed by aspartyl-tRNA(Asn)/glutamyl-tRNA(Gln) amidotransferase subunit A: gatA; aspartyl-tRNA(Asn)/glutamyl-tRNA(Gln) amidotransferase subunit B: gatB; aspartyl-tRNA(Asn)/glutamyl-tRNA(Gln) amidotransferase subunit C: gatC.
- Glycine => Glycyl-tRNA(Gly). ATP + Glycine + tRNA(Gly) <=> AMP + Diphosphate + Glycyl-tRNA(Gly) (R03654, EC 6.1.1.14). Catalysed by glycyl-tRNA synthetase alpha chain: glyQ (RBAU_2490); glycyl-tRNA synthetase beta chain: glyS (RBAU_2489).
- L-Histidine => L-Histidyl-tRNA(His). ATP + L-Histidine + tRNA(His) <=> AMP + Diphosphate + L-Histidyl-tRNA(His) (R03655, EC 6.1.1.21). Catalysed by histidyl-tRNA synthetase: hisS (RBAU_2605).
- L-Isoleucine => L-Isoleucyl-tRNA(Ile). ATP + L-Isoleucine + tRNA(Ile) <=> AMP + Diphosphate + L-Isoleucyl-tRNA(Ile) (R03656, EC 6.1.1.5). Catalysed by isoleucyl-tRNA synthetase: ileS (RBAU_1502).
- L-Leucine => L-Leucyl-tRNA. ATP + L-Leucine + tRNA(Leu) <=> AMP + Diphosphate + L-Leucyl-tRNA (R03657, EC 6.1.1.4). Catalysed by leucyl-tRNA synthetase: leuS (RBAU_2863).
- L-Lysine => L-Lysyl-tRNA. ATP + L-Lysine + tRNA(Lys) <=> AMP + Diphosphate + L-Lysyl-tRNA (R03658, EC 6.1.1.6). Catalysed by lysyl-tRNA synthetase, class II: lysS (RBAU_0087).
- L-Methionine => L-Methionyl-tRNA. ATP + L-Methionine + tRNA(Met) <=> AMP + Diphosphate + L-Methionyl-tRNA (R03659, EC 6.1.1.10). Catalysed by methionyl-tRNA synthetase: metG (RBAU_0043).
- L-Methionyl-tRNA + 10-Formyltetrahydrofolate <=> Tetrahydrofolate + N-Formylmethionyl-tRNA (R03940, EC 2.1.2.9). Catalysed by methionyl-tRNA formyltransferase: fmt (RBAU_1532).
- L-Phenylalanine => L-Phenylalanyl-tRNA(Phe). ATP + L-Phenylalanine + tRNA(Phe) <=> AMP + Diphosphate + L-Phenylalanyl-tRNA(Phe) (R03660, EC 6.1.1.20). Catalysed by phenylalanyl-tRNA synthetase alpha chain: pheS (RBAU_2708); phenylalanyl-tRNA synthetase beta chain: pheT (RBAU_2707).
- L-Proline => L-Prolyl-tRNA(Pro). ATP + L-Proline + tRNA(Pro) <=> AMP + Diphosphate + L-Prolyl-tRNA(Pro) (R03661, EC 6.1.1.15). Catalysed by prolyl-tRNA synthetase: proS (RBAU_1618).
- L-Serine => L-Seryl-tRNA(Ser). ATP + L-Serine + tRNA(Ser) <=> AMP + Diphosphate + L-Seryl-tRNA(Ser) (R03662, EC 6.1.1.11). Catalysed by seryl-tRNA synthetase: serS (RBAU_0015).
- L-Threonine => L-Threonyl-tRNA(Thr). ATP + L-Threonine + tRNA(Thr) <=> AMP + Diphosphate + L-Threonyl-tRNA(Thr) (R03663, EC 6.1.1.3). Catalysed by threonyl-tRNA synthetase: thrZ (RBAU_1829), thrS (RBAU_2736).
- L-Tryptophan => L-Tryptophanyl-tRNA(Trp). ATP + L-Tryptophan + tRNA(Trp) <=> AMP + Diphosphate + L-Tryptophanyl-tRNA(Trp) (R03664, EC 6.1.1.2). Catalysed by tryptophanyl-tRNA synthetase: trpS (RBAU_1102).
- L-Valine => L-Valyl-tRNA(Val). ATP + L-Valine + tRNA(Val) <=> AMP + Diphosphate + L-Valyl-tRNA(Val) (R03665, EC 6.1.1.9). Catalysed by valyl-tRNA synthetase: valS (RBAU_2652).
- L-Aspartate => L-Aspartyl-tRNA(Asp). tRNA(Asp) + L-Aspartate + ATP <=> L-Aspartyl-tRNA(Asp) + Diphosphate + AMP (R05577, EC 6.1.1.12). Catalysed by aspartyl-tRNA synthetase: aspS (RBAU_2604).
- L-Glutamate => L-Glutamyl-tRNA(Glu). tRNA(Glu) + L-Glutamate + ATP <=> L-Glutamyl-tRNA(Glu) + Diphosphate + AMP (R05578, EC 6.1.1.24). Catalysed by nondiscriminating glutamyl-tRNA synthetase: gltX.
- L-Serine => L-Seryl-tRNA(Sec). ATP + L-Serine + tRNA(Sec) <=> AMP + Diphosphate + L-Seryl-tRNA(Sec) (R08218, EC 6.1.1.11). Catalysed by seryl-tRNA synthetase: serS.

Other genes on the map:
- RBAU_tRNA12: tRNA-Ala [K14218]
- RBAU_tRNA19: tRNA-Ala [K14218]
- RBAU_tRNA60: tRNA-Ala [K14218]
- RBAU_tRNA62: tRNA-Ala [K14218]
- RBAU_tRNA71: tRNA-Ala [K14218]
- RBAU_tRNA10: tRNA-Arg [K14219]
- RBAU_tRNA16: tRNA-Arg [K14219]
- RBAU_tRNA32: tRNA-Arg [K14219]
- RBAU_tRNA59: tRNA-Arg [K14219]
- RBAU_tRNA69: tRNA-Arg [K14219]
- RBAU_tRNA84: tRNA-Arg [K14219]
- RBAU_tRNA85: tRNA-Arg [K14219]
- RBAU_tRNA86: tRNA-Arg [K14219]
- RBAU_tRNA13: tRNA-Asn [K14220]
- RBAU_tRNA25: tRNA-Asn [K14220]
- RBAU_tRNA36: tRNA-Asn [K14220]
- RBAU_tRNA81: tRNA-Asn [K14220]
- RBAU_tRNA35: tRNA-Asp [K14221]
- RBAU_tRNA41: tRNA-Asp [K14221]
- RBAU_tRNA57: tRNA-Asp [K14221]
- RBAU_tRNA76: tRNA-Asp [K14221]
- RBAU_tRNA49: tRNA-Cys [K14222]
- RBAU_tRNA24: tRNA-Gln [K14223]
- RBAU_tRNA28: tRNA-Gln [K14223]
- RBAU_tRNA47: tRNA-Gln [K14223]
- RBAU_tRNA54: tRNA-Gln [K14223]
- RBAU_tRNA20: tRNA-Glu [K14224]
- RBAU_tRNA27: tRNA-Glu [K14224]
- RBAU_tRNA3: tRNA-Glu [K14224]
- RBAU_tRNA38: tRNA-Glu [K14224]
- RBAU_tRNA56: tRNA-Glu [K14224]
- RBAU_tRNA83: tRNA-Glu [K14224]
- RBAU_tRNA15: tRNA-Gly [K14225]
- RBAU_tRNA33: tRNA-Gly [K14225]
- RBAU_tRNA48: tRNA-Gly [K14225]
- RBAU_tRNA52: tRNA-Gly [K14225]
- RBAU_tRNA67: tRNA-Gly [K14225]
- RBAU_tRNA79: tRNA-Gly [K14225]
- RBAU_tRNA8: tRNA-Gly [K14225]
- RBAU_tRNA46: tRNA-His [K14226]
- RBAU_tRNA78: tRNA-His [K14226]
- RBAU_tRNA18: tRNA-Ile [K14227]
- RBAU_tRNA61: tRNA-Ile [K14227]
- RBAU_tRNA80: tRNA-Ile [K14227]
- RBAU_tRNA30: tRNA-Leu [K14228]
- RBAU_tRNA31: tRNA-Leu [K14228]
- RBAU_tRNA50: tRNA-Leu [K14228]
- RBAU_tRNA51: tRNA-Leu [K14228]
- RBAU_tRNA66: tRNA-Leu [K14228]
- RBAU_tRNA68: tRNA-Leu [K14228]
- RBAU_tRNA7: tRNA-Leu [K14228]
- RBAU_tRNA9: tRNA-Leu [K14228]
- RBAU_tRNA29: tRNA-Lys [K14229]
- RBAU_tRNA55: tRNA-Lys [K14229]
- RBAU_tRNA6: tRNA-Lys [K14229]
- RBAU_tRNA65: tRNA-Lys [K14229]
- RBAU_tRNA2: tRNA-Met [K14230]
- RBAU_tRNA34: tRNA-Met [K14230]
- RBAU_tRNA40: tRNA-Met [K14230]
- RBAU_tRNA72: tRNA-Met [K14230]
- RBAU_tRNA73: tRNA-Met [K14230]
- RBAU_tRNA75: tRNA-Met [K14230]
- RBAU_tRNA42: tRNA-Phe [K14231]
- RBAU_tRNA58: tRNA-Phe [K14231]
- RBAU_tRNA77: tRNA-Phe [K14231]
- RBAU_tRNA11: tRNA-Pro [K14232]
- RBAU_tRNA17: tRNA-Pro [K14232]
- RBAU_tRNA70: tRNA-Pro [K14232]
- RBAU_tRNA1: tRNA-Ser [K14233]
- RBAU_tRNA26: tRNA-Ser [K14233]
- RBAU_tRNA37: tRNA-Ser [K14233]
- RBAU_tRNA74: tRNA-Ser [K14233]
- RBAU_tRNA82: tRNA-Ser [K14233]
- RBAU_tRNA14: tRNA-Thr [K14234]
- RBAU_tRNA22: tRNA-Thr [K14234]
- RBAU_tRNA43: tRNA-Thr [K14234]
- RBAU_tRNA5: tRNA-Thr [K14234]
- RBAU_tRNA64: tRNA-Thr [K14234]
- RBAU_tRNA45: tRNA-Trp [K14235]
- RBAU_tRNA23: tRNA-Tyr [K14236]
- RBAU_tRNA44: tRNA-Tyr [K14236]
- RBAU_tRNA21: tRNA-Val [K14237]
- RBAU_tRNA39: tRNA-Val [K14237]
- RBAU_tRNA4: tRNA-Val [K14237]
- RBAU_tRNA53: tRNA-Val [K14237]
- RBAU_tRNA63: tRNA-Val [K14237]
